Fatty acid metabolism in Yarrowia lipolytica
Subsystem of v4.1.2 (Halion1/dFBA-Y.lipo), a genome-scale metabolic model of Yarrowia lipolytica. It holds 106 reactions and 33 genes.

- 3-oxooctadecanoyl-CoA + CoA → acetyl-CoA + palmitoyl-CoA in the peroxisome. acetyl-CoA C-acyltransferase (palmitoyl-CoA) (EC 2.3.1.16), encoded by YALI0E18568g. Reaction included due to orthology and bidirectional BLAST with S. cerevisiae gene, added by getModelFromHomology
- oxygen + palmitoyl-CoA → hexadec-2-enoyl-CoA + hydrogen peroxide in the peroxisome. acyl-CoA oxidase (hexadecanoyl-CoA) (EC 1.3.3.6), encoded by YALI0D24750g.
- ATP + CoA + palmitate ⇌ AMP + palmitoyl-CoA + diphosphate in the peroxisome. fatty-acid--CoA ligase (hexadecanoate) (EC 6.2.1.3), encoded by YALI0E16016g. Reaction included due to orthology with S. cerevisiae gene
- 3-oxohexacosanoyl-CoA + CoA → acetyl-CoA + tetracosanoyl-CoA in the peroxisome. acetyl-CoA C-acyltransferase (tetracosanoyl-CoA) (EC 2.3.1.16), encoded by YALI0E18568g. Reaction included due to orthology and bidirectional BLAST with S. cerevisiae gene, added by getModelFromHomology
- oxygen + tetracosanoyl-CoA → hydrogen peroxide + trans-tetracos-2-enoyl-CoA in the peroxisome. acyl-CoA oxidase (tetracosanoyl-CoA) (EC 1.3.3.6), encoded by YALI0E32835g or YALI0E06567g or YALI0D24750g or YALI0C23859g or YALI0E27654g or YALI0F10857g. PMID 12697341. POX2, POX4, POX5
- 3-oxopalmitoyl-CoA + CoA → acetyl-CoA + myristoyl-CoA in the peroxisome. acetyl-CoA C-acyltransferase (myristoyl-CoA) (EC 2.3.1.16), encoded by YALI0E18568g. Reaction included due to orthology and bidirectional BLAST with S. cerevisiae gene, added by getModelFromHomology
- myristoyl-CoA + oxygen → hydrogen peroxide + trans-tetradec-2-enoyl-CoA in the peroxisome. acyl-CoA oxidase (tetradecanoyl-CoA) (EC 1.3.3.6), encoded by YALI0D24750g.
- ATP + CoA + myristate ⇌ AMP + myristoyl-CoA + diphosphate in the peroxisome. fatty-acid--CoA ligase (tetradecanoate) (EC 6.2.1.3), encoded by YALI0E16016g. Reaction included due to orthology with S. cerevisiae gene
- 2 acetyl-CoA → acetoacetyl-CoA + CoA in the cytoplasm. acetyl-CoA C-acetyltransferase (EC 2.3.1.9), encoded by YALI0B08536g or YALI0E11099g.
- 2 acetyl-CoA → acetoacetyl-CoA + CoA in the mitochondrion. acetyl-CoA C-acetyltransferase (EC 2.3.1.9), encoded by YALI0B08536g or YALI0E11099g.
- 3-oxotetradecanoyl-CoA + CoA → acetyl-CoA + lauroyl-CoA in the peroxisome. acetyl-CoA C-acyltransferase (lauroyl-CoA) (EC 2.3.1.16), encoded by YALI0E18568g. Reaction included due to orthology and bidirectional BLAST with S. cerevisiae gene, added by getModelFromHomology
- lauroyl-CoA + oxygen → hydrogen peroxide + trans-dodec-2-enoyl-CoA in the peroxisome. acyl-CoA oxidase (dodecanoyl-CoA) (EC 1.3.3.6), encoded by YALI0D24750g.
- ATP + CoA + laurate ⇌ AMP + lauroyl-CoA + diphosphate in the peroxisome. fatty-acid--CoA ligase (dodecanoate) (EC 6.2.1.3), encoded by YALI0E16016g. Reaction included due to orthology with S. cerevisiae gene
- 3-oxodecanoyl-CoA + CoA → acetyl-CoA + octanoyl-CoA in the peroxisome. acetyl-CoA C-acyltransferase (octanoyl-CoA) (EC 2.3.1.16), encoded by YALI0E18568g. Reaction included due to orthology and bidirectional BLAST with S. cerevisiae gene, added by getModelFromHomology
- ATP + CoA + octanoate ⇌ AMP + octanoyl-CoA + diphosphate in the peroxisome. fatty-acid--CoA ligase (octanoate) (EC 6.2.1.3), encoded by YALI0E16016g. Reaction included due to orthology with S. cerevisiae gene
- octanoyl-CoA + oxygen → hydrogen peroxide + trans-oct-2-enoyl-CoA in the peroxisome. acyl-CoA oxidase (octanoyl-CoA) (EC 1.3.3.6), encoded by YALI0D24750g or YALI0D27654g or YALI0C23859g. PMID 12697341. POX3, POX4, POX5
- 3-oxolauroyl-CoA + CoA → acetyl-CoA + decanoyl-CoA in the peroxisome. acetyl-CoA C-acyltransferase (decanoyl-CoA) (EC 2.3.1.16), encoded by YALI0E18568g. Reaction included due to orthology and bidirectional BLAST with S. cerevisiae gene, added by getModelFromHomology
- decanoyl-CoA + oxygen → hydrogen peroxide + trans-dec-2-enoyl-CoA in the peroxisome. acyl-CoA oxidase (decanoyl-CoA) (EC 1.3.3.6), encoded by YALI0D24750g.
- ATP + CoA + decanoate ⇌ AMP + decanoyl-CoA + diphosphate in the peroxisome. fatty-acid--CoA ligase (decanoate) (EC 6.2.1.3), encoded by YALI0E16016g. Reaction included due to orthology with S. cerevisiae gene
- acetyl-CoA + ATP + bicarbonate → ADP + H+ + phosphate + malonyl-CoA in the mitochondrion. acetyl-Coa carboxylase (EC 6.3.4.14, 6.4.1.2), encoded by YALI0C11407g. PMID 14761959. Reaction included due to bidirectional BLAST with S. cerevisiae gene, added by getModelFromHomology
- ACP1 + malonyl-CoA ⇌ carboxyacetyl-ACP + CoA in the mitochondrion. malonyl-CoA-ACP transacylase (EC 2.3.1.39), encoded by (YALI0F30679g and YALI0A19096g and YALI0C19624g and YALI0D14850g) or (YALI0D24629g and YALI0F29975g and YALI0E18590g). PMID 15387819. Reaction curated in iYali4.0
- acetyl-ACP + carboxyacetyl-ACP + H+ → CO2 + ACP1 + acetoacetyl-ACP in the mitochondrion. B-ketoacyl-ACP synthase (acetoacetyl-ACP) (EC 2.3.1.41), encoded by (YALI0F30679g and YALI0D14850g) or (YALI0F30679g and YALI0D24629g). PMID 8412701. Reaction included due to orthology and bidirectional BLAST with S. cerevisiae gene, added by getModelFromHomology, manual curated grRules
- H+ + NADPH + acetoacetyl-ACP → NADP(+) + 3-hydroxybutanoyl-ACP in the mitochondrion. 3-oxoacyl-ACP reductase (3-hydroxybutanoyl-ACP) (EC 1.1.1.100), encoded by YALI0C19965g or YALI0D05929g or YALI0F29975g. PMID 9388293. Reaction included due to orthology with S. cerevisiae gene, added by getModelFromHomology
- carboxyacetyl-ACP + H+ + butanoyl-ACP → CO2 + ACP1 + 3-oxo-hexanoyl-ACP in the mitochondrion. B-ketoacyl-ACP synthase (3-oxo-hexanoyl-ACP) (EC 2.3.1.41), encoded by (YALI0F30679g and YALI0D14850g) or (YALI0F30679g and YALI0D24629g). PMID 8412701. Reaction included due to orthology and bidirectional BLAST with S. cerevisiae gene, added by getModelFromHomology, manual curated grRules
- H+ + NADPH + 3-oxo-hexanoyl-ACP → NADP(+) + 3-hydroxyhexanoyl-ACP in the mitochondrion. 3-oxoacyl-ACP reductase (3-hydroxyhexanoyl-ACP) (EC 1.1.1.100), encoded by YALI0C19965g or YALI0D05929g or YALI0F29975g. PMID 9388293. Reaction included due to orthology with S. cerevisiae gene, added by getModelFromHomology
- carboxyacetyl-ACP + H+ + hexanoyl-ACP → CO2 + ACP1 + 3-oxo-octanoyl-ACP in the mitochondrion. B-ketoacyl-ACP synthase (3-oxo-octanoyl-ACP) (EC 2.3.1.41), encoded by (YALI0F30679g and YALI0D14850g) or (YALI0F30679g and YALI0D24629g). PMID 8412701. Reaction included due to orthology and bidirectional BLAST with S. cerevisiae gene, added by getModelFromHomology, manual curated grRules
- H+ + NADPH + 3-oxo-octanoyl-ACP → NADP(+) + 3-hydroxyoctanoyl-ACP in the mitochondrion. 3-oxoacyl-ACP reductase (3-hydroxyoctanoyl-ACP) (EC 1.1.1.100), encoded by YALI0C19965g or YALI0D05929g or YALI0F29975g. PMID 9388293. Reaction included due to orthology with S. cerevisiae gene, added by getModelFromHomology
- acetyl-CoA + ATP + bicarbonate → ADP + H+ + malonyl-CoA + phosphate in the cytoplasm. acetyl-CoA carboxylase, reaction (EC 6.3.4.14), encoded by YALI0E30591g and YALI0C11407g. Reaction included due to orthology and bidirectional BLAST with S. cerevisiae gene, added by getModelFromHomology
- acetyl-CoA + 21 H+ + 7 malonyl-CoA + 14 NADPH → 7 CO2 + 7 CoA + 7 H2O + 14 NADP(+) + palmitoyl-CoA in the cytoplasm. fatty-acyl-CoA synthase (n-C16:0CoA) (EC 2.3.1.86), encoded by YALI0B15059g and YALI0B19382g. PMID 22345606. Reaction included due to orthology and bidirectional BLAST with S. cerevisiae gene, added by getModelFromHomology
- acetyl-CoA + 24 H+ + 8 malonyl-CoA + 16 NADPH → 8 CO2 + 8 CoA + 8 H2O + 16 NADP(+) + stearoyl-CoA in the cytoplasm. fatty-acyl-CoA synthase (n-C18:0CoA) (EC 2.3.1.86), encoded by YALI0B15059g and YALI0B19382g. PMID 22345606. Reaction included due to orthology and bidirectional BLAST with S. cerevisiae gene, added by getModelFromHomology
- hexacosanoyl-CoA + oxygen → hydrogen peroxide + trans-hexacos-2-enoyl-CoA in the peroxisome. acyl-CoA oxidase (hexacosanoyl-CoA) (EC 1.3.3.6), encoded by YALI0D24750g.
- 8 CoA + 8 H2O + 8 NAD + 6 oxygen + octadec-9-ynoyl-CoA → 9 acetyl-CoA + 8 H+ + 6 hydrogen peroxide + 8 NADH in the peroxisome. fatty acid oxidation (C18:2), encoded by YALI0C23859g or YALI0D24750g or YALI0E06567g or YALI0E27654g or YALI0E32835g or (YALI0F10857g and YALI0E18568g and YALI0E15378g and YALI0F22121g). Reaction curated in iYali4.0
- H+ + NADPH + trans-but-2-enoyl-ACP → NADP(+) + butanoyl-ACP in the mitochondrion. enoyl-ACP reductase (butanoyl-ACP) (EC 1.3.1.104), encoded by YALI0C19624g. PMID 11509667. Reaction included due to orthology and bidirectional BLAST with S. cerevisiae gene, added by getModelFromHomology
- H+ + NADPH + trans-hex-2-enoyl-ACP → NADP(+) + hexanoyl-ACP in the mitochondrion. enoyl-ACP reductase (hexanoyl-ACP) (EC 1.3.1.104), encoded by YALI0C19624g. PMID 11509667. Reaction included due to orthology and bidirectional BLAST with S. cerevisiae gene, added by getModelFromHomology
- H+ + NADPH + trans-oct-2-enoyl-ACP → NADP(+) + octanoyl-ACP in the mitochondrion. enoyl-ACP reductase (octanoyl-ACP) (EC 1.3.1.104), encoded by YALI0C19624g. PMID 11509667. Reaction included due to orthology and bidirectional BLAST with S. cerevisiae gene, added by getModelFromHomology
- CoA + ATP + laurate ⇌ lauroyl-CoA + AMP + diphosphate in the endoplasmic reticulum membrane. fatty-acid--CoA ligase (dodecanoate), ER membrane (EC 6.2.1.3), encoded by YALI0D17864g. PMID 22345606. Reaction included due to orthology and bidirectional BLAST with S. cerevisiae gene, added by getModelFromHomology
- lauroyl-CoA + malonyl-CoA + H+ → CO2 + CoA + 3-oxotetradecanoyl-CoA in the endoplasmic reticulum membrane. elongase I (3-oxotetradecanoyl-CoA) (EC 2.3.1.199), encoded by YALI0B20196g. PMID 22345606. Reaction included due to bidirectional BLAST with S. cerevisiae gene, added by getModelFromHomology
- H+ + 3-oxotetradecanoyl-CoA + NADPH → NADP(+) + (S)-3-hydroxytetradecanoyl-CoA in the endoplasmic reticulum membrane. B-ketoacyl-CoA reductase ((S)-3-hydroxytetradecanoyl-CoA) (EC 1.1.1.330), encoded by YALI0A06787g. PMID 22345606. Reaction included due to orthology and bidirectional BLAST with S. cerevisiae gene, added by getModelFromHomology
- (S)-3-hydroxytetradecanoyl-CoA ⇌ H2O + trans-tetradec-2-enoyl-CoA in the endoplasmic reticulum membrane. B-hydroxyacyl-CoA dehydratase (trans-tetradec-2-enoyl-CoA) (EC 4.2.1.134), encoded by YALI0F11935g. PMID 22345606. Reaction included due to orthology with S. cerevisiae gene, added by getModelFromHomology
- H+ + NADPH + trans-tetradec-2-enoyl-CoA → myristoyl-CoA + NADP(+) in the endoplasmic reticulum membrane. trans-2-enoyl-CoA reductase (n-C14:0CoA) (EC 1.3.1.93), encoded by YALI0A04983g. PMID 22345606. Reaction included due to orthology with S. cerevisiae gene, added by getModelFromHomology
- malonyl-CoA + H+ + myristoyl-CoA → CO2 + CoA + 3-oxopalmitoyl-CoA in the endoplasmic reticulum membrane. elongase I (3-oxopalmitoyl-CoA) (EC 2.3.1.199), encoded by YALI0B20196g. PMID 22345606. Reaction included due to bidirectional BLAST with S. cerevisiae gene, added by getModelFromHomology
- H+ + 3-oxopalmitoyl-CoA + NADPH → NADP(+) + (S)-3-hydroxypalmitoyl-CoA in the endoplasmic reticulum membrane. B-ketoacyl-CoA reductase ((S)-3-hydroxypalmitoyl-CoA) (EC 1.1.1.330), encoded by YALI0A06787g. PMID 22345606. Reaction included due to orthology and bidirectional BLAST with S. cerevisiae gene, added by getModelFromHomology
- (S)-3-hydroxypalmitoyl-CoA ⇌ H2O + trans-hexadec-2-enoyl-CoA in the endoplasmic reticulum membrane. B-hydroxyacyl-CoA dehydratase (trans-hexadec-2-enoyl-CoA) (EC 4.2.1.134), encoded by YALI0F11935g. PMID 22345606. Reaction included due to orthology with S. cerevisiae gene, added by getModelFromHomology
- H+ + NADPH + trans-hexadec-2-enoyl-CoA → palmitoyl-CoA + NADP(+) in the endoplasmic reticulum membrane. trans-2-enoyl-CoA reductase (n-C16:0CoA) (EC 1.3.1.93), encoded by YALI0A04983g. PMID 22345606. Reaction included due to orthology with S. cerevisiae gene, added by getModelFromHomology
- malonyl-CoA + H+ + palmitoyl-CoA → CO2 + CoA + 3-oxooctadecanoyl-CoA in the endoplasmic reticulum membrane. elongase II (3-oxooctadecanoyl-CoA) (EC 2.3.1.199), encoded by YALI0B20196g. PMID 22345606. Reaction included due to bidirectional BLAST with S. cerevisiae gene, added by getModelFromHomology
- H+ + 3-oxooctadecanoyl-CoA + NADPH → NADP(+) + 3-hydroxyoctadecanoyl-CoA in the endoplasmic reticulum membrane. B-ketoacyl-CoA reductase (3-hydroxyoctadecanoyl-CoA) (EC 1.1.1.330), encoded by YALI0A06787g. PMID 22345606. Reaction included due to orthology and bidirectional BLAST with S. cerevisiae gene, added by getModelFromHomology
- 3-hydroxyoctadecanoyl-CoA ⇌ H2O + trans-octadec-2-enoyl-CoA in the endoplasmic reticulum membrane. B-hydroxyacyl-CoA dehydratase (trans-octadec-2-enoyl-CoA) (EC 4.2.1.134), encoded by YALI0F11935g. PMID 22345606. Reaction included due to orthology with S. cerevisiae gene, added by getModelFromHomology
- H+ + NADPH + trans-octadec-2-enoyl-CoA → stearoyl-CoA + NADP(+) in the endoplasmic reticulum membrane. trans-2-enoyl-CoA reductase (n-C18:0CoA) (EC 1.3.1.93), encoded by YALI0A04983g. PMID 22345606. Reaction included due to orthology with S. cerevisiae gene, added by getModelFromHomology
- malonyl-CoA + H+ + stearoyl-CoA → CO2 + CoA + 3-oxoicosanoyl-CoA in the endoplasmic reticulum membrane. elongase II or III (3-oxoicosanoyl-CoA) (EC 2.3.1.199), encoded by YALI0B20196g. PMID 22345606. Reaction included due to orthology and bidirectional BLAST with S. cerevisiae gene, added by getModelFromHomology
- H+ + 3-oxoicosanoyl-CoA + NADPH → NADP(+) + 3-hydroxyicosanoyl-CoA in the endoplasmic reticulum membrane. B-ketoacyl-CoA reductase (3-hydroxyicosanoyl-CoA) (EC 1.1.1.330), encoded by YALI0A06787g. PMID 22345606. Reaction included due to orthology and bidirectional BLAST with S. cerevisiae gene, added by getModelFromHomology
- 3-hydroxyicosanoyl-CoA ⇌ H2O + trans-icos-2-enoyl-CoA in the endoplasmic reticulum membrane. B-hydroxyacyl-CoA dehydratase (trans-icos-2-enoyl-CoA) (EC 4.2.1.134), encoded by YALI0F11935g. PMID 22345606. Reaction included due to orthology with S. cerevisiae gene, added by getModelFromHomology
- H+ + NADPH + trans-icos-2-enoyl-CoA → icosanoyl-CoA + NADP(+) in the endoplasmic reticulum membrane. trans-2-enoyl-CoA reductase (n-C20:0CoA) (EC 1.3.1.93), encoded by YALI0A04983g. PMID 22345606. Reaction included due to orthology with S. cerevisiae gene, added by getModelFromHomology
- malonyl-CoA + H+ + icosanoyl-CoA → CO2 + CoA + 3-oxodocosanoyl-CoA in the endoplasmic reticulum membrane. elongase II or III (3-oxodocosanoyl-CoA) (EC 2.3.1.199), encoded by YALI0B20196g. PMID 22345606. Reaction included due to orthology and bidirectional BLAST with S. cerevisiae gene, added by getModelFromHomology
- H+ + 3-oxodocosanoyl-CoA + NADPH → NADP(+) + 3-hydroxydocosanoyl-CoA in the endoplasmic reticulum membrane. B-ketoacyl-CoA reductase (3-hydroxydocosanoyl-CoA) (EC 1.1.1.330), encoded by YALI0A06787g. PMID 22345606. Reaction included due to orthology and bidirectional BLAST with S. cerevisiae gene, added by getModelFromHomology
- 3-hydroxydocosanoyl-CoA ⇌ H2O + trans-docos-2-enoyl-CoA in the endoplasmic reticulum membrane. B-hydroxyacyl-CoA dehydratase (trans-docos-2-enoyl-CoA) (EC 4.2.1.134), encoded by YALI0F11935g. PMID 22345606. Reaction included due to orthology with S. cerevisiae gene, added by getModelFromHomology
- H+ + NADPH + trans-docos-2-enoyl-CoA → docosanoyl-CoA + NADP(+) in the endoplasmic reticulum membrane. trans-2-enoyl-CoA reductase (n-C22:0CoA) (EC 1.3.1.93), encoded by YALI0A04983g. PMID 22345606. Reaction included due to orthology with S. cerevisiae gene, added by getModelFromHomology
- malonyl-CoA + H+ + docosanoyl-CoA → CO2 + CoA + 3-oxotetracosanoyl-CoA in the endoplasmic reticulum membrane. elongase II or III (3-oxotetracosanoyl-CoA) (EC 2.3.1.199), encoded by YALI0B20196g. PMID 22345606. Reaction included due to orthology and bidirectional BLAST with S. cerevisiae gene, added by getModelFromHomology
- H+ + 3-oxotetracosanoyl-CoA + NADPH → NADP(+) + 3-hydroxytetracosanoyl-CoA in the endoplasmic reticulum membrane. B-ketoacyl-CoA reductase (3-hydroxytetracosanoyl-CoA) (EC 1.1.1.330), encoded by YALI0A06787g. PMID 22345606. Reaction included due to orthology and bidirectional BLAST with S. cerevisiae gene, added by getModelFromHomology
- 3-hydroxytetracosanoyl-CoA ⇌ H2O + trans-tetracos-2-enoyl-CoA in the endoplasmic reticulum membrane. B-hydroxyacyl-CoA dehydratase (trans-tetracos-2-enoyl-CoA) (EC 4.2.1.134), encoded by YALI0F11935g. PMID 22345606. Reaction included due to orthology with S. cerevisiae gene, added by getModelFromHomology
- H+ + NADPH + trans-tetracos-2-enoyl-CoA → tetracosanoyl-CoA + NADP(+) in the endoplasmic reticulum membrane. trans-2-enoyl-CoA reductase (n-C24:0CoA) (EC 1.3.1.93), encoded by YALI0A04983g. PMID 22345606. Reaction included due to orthology with S. cerevisiae gene, added by getModelFromHomology
- malonyl-CoA + H+ + tetracosanoyl-CoA → CO2 + CoA + 3-oxohexacosanoyl-CoA in the endoplasmic reticulum membrane. elongase III (3-oxohexacosanoyl-CoA) (EC 2.3.1.199), encoded by YALI0B20196g. PMID 22345606. Reaction included due to orthology and bidirectional BLAST with S. cerevisiae gene, added by getModelFromHomology
- H+ + 3-oxohexacosanoyl-CoA + NADPH → NADP(+) + (S)-3-hydroxyhexacosanoyl-CoA in the endoplasmic reticulum membrane. B-ketoacyl-CoA reductase ((S)-3-hydroxyhexacosanoyl-CoA) (EC 1.1.1.330), encoded by YALI0A06787g. PMID 22345606. Reaction included due to orthology and bidirectional BLAST with S. cerevisiae gene, added by getModelFromHomology
- (S)-3-hydroxyhexacosanoyl-CoA ⇌ H2O + trans-hexacos-2-enoyl-CoA in the endoplasmic reticulum membrane. B-hydroxyacyl-CoA dehydratase (trans-hexacos-2-enoyl-CoA) (EC 4.2.1.134), encoded by YALI0F11935g. PMID 22345606. Reaction included due to orthology with S. cerevisiae gene, added by getModelFromHomology
- H+ + NADPH + trans-hexacos-2-enoyl-CoA → NADP(+) + hexacosanoyl-CoA in the endoplasmic reticulum membrane. trans-2-enoyl-CoA reductase (n-C26:0CoA) (EC 1.3.1.93), encoded by YALI0A04983g. PMID 22345606. Reaction included due to orthology with S. cerevisiae gene, added by getModelFromHomology
- H+ + stearoyl-CoA + oxygen + NADH → 2 H2O + NAD + oleoyl-CoA in the endoplasmic reticulum membrane. stearoyl-CoA desaturase (n-C18:0CoA - n-C18:1CoA), ER membrane (EC 1.14.19.1), encoded by YALI0C05951g. PMID 22345606. Reaction included due to orthology and bidirectional BLAST with S. cerevisiae gene, added by getModelFromHomology
- CoA + ATP + oleate ⇌ oleoyl-CoA + AMP + diphosphate in the endoplasmic reticulum membrane. fatty-acid--CoA ligase (octadecenoate), ER membrane (EC 6.2.1.3), encoded by YALI0D17864g. PMID 22345606. Reaction included due to orthology and bidirectional BLAST with S. cerevisiae gene, added by getModelFromHomology
- CoA + ATP + stearate ⇌ stearoyl-CoA + AMP + diphosphate in the endoplasmic reticulum membrane. fatty-acid--CoA ligase (octadecanoate), ER membrane (EC 6.2.1.3), encoded by YALI0D17864g. PMID 22345606. Reaction included due to orthology and bidirectional BLAST with S. cerevisiae gene, added by getModelFromHomology
- H+ + palmitoyl-CoA + oxygen + NADH → 2 H2O + palmitoleoyl-CoA + NAD in the endoplasmic reticulum membrane. palmitoyl-CoA desaturase (n-C16:0CoA - n-C16:1CoA), ER membrane (EC 1.14.19.1), encoded by YALI0C05951g. PMID 22345606. Reaction included due to orthology and bidirectional BLAST with S. cerevisiae gene, added by getModelFromHomology
- CoA + ATP + palmitoleate ⇌ palmitoleoyl-CoA + AMP + diphosphate in the endoplasmic reticulum membrane. fatty-acid--CoA ligase (hexadecenoate), ER membrane (EC 6.2.1.3), encoded by YALI0D17864g. PMID 22345606. Reaction included due to orthology and bidirectional BLAST with S. cerevisiae gene, added by getModelFromHomology
- CoA + ATP + palmitate ⇌ palmitoyl-CoA + AMP + diphosphate in the endoplasmic reticulum membrane. fatty-acid--CoA ligase (hexadecanoate), ER membrane (EC 6.2.1.3), encoded by YALI0D17864g. PMID 22345606. Reaction included due to orthology and bidirectional BLAST with S. cerevisiae gene, added by getModelFromHomology
- CoA + ATP + myristate ⇌ myristoyl-CoA + AMP + diphosphate in the endoplasmic reticulum membrane. fatty-acid--CoA ligase (tetradecanoate), ER membrane (EC 6.2.1.3), encoded by YALI0D17864g. PMID 22345606. Reaction included due to orthology and bidirectional BLAST with S. cerevisiae gene, added by getModelFromHomology
- CoA + ATP + laurate ⇌ diphosphate + AMP + lauroyl-CoA in the lipid particle. fatty-acid--CoA ligase (dodecanoate), lipid particle (EC 6.2.1.3), encoded by YALI0D17864g. PMID 22345606. Reaction included due to orthology and bidirectional BLAST with S. cerevisiae gene, added by getModelFromHomology
- CoA + ATP + myristate ⇌ diphosphate + AMP + myristoyl-CoA in the lipid particle. fatty-acid--CoA ligase (tetradecanoate), lipid particle (EC 6.2.1.3), encoded by YALI0D17864g. PMID 22345606. Reaction included due to orthology and bidirectional BLAST with S. cerevisiae gene, added by getModelFromHomology
- CoA + ATP + palmitate ⇌ diphosphate + AMP + palmitoyl-CoA in the lipid particle. fatty-acid--CoA ligase (hexadecanoate), lipid particle (EC 6.2.1.3), encoded by YALI0D17864g. PMID 22345606. Reaction included due to orthology and bidirectional BLAST with S. cerevisiae gene, added by getModelFromHomology
- CoA + ATP + palmitoleate ⇌ diphosphate + AMP + palmitoleoyl-CoA in the lipid particle. fatty-acid--CoA ligase (hexadecenoate), lipid particle (EC 6.2.1.3), encoded by YALI0D17864g. PMID 22345606. Reaction included due to orthology and bidirectional BLAST with S. cerevisiae gene, added by getModelFromHomology
- CoA + ATP + stearate ⇌ diphosphate + AMP + stearoyl-CoA in the lipid particle. fatty-acid--CoA ligase (octadecanoate), lipid particle (EC 6.2.1.3), encoded by YALI0D17864g. PMID 22345606. Reaction included due to orthology and bidirectional BLAST with S. cerevisiae gene, added by getModelFromHomology
- CoA + ATP + oleate ⇌ diphosphate + AMP + oleoyl-CoA in the lipid particle. fatty-acid--CoA ligase (octadecenoate), lipid particle (EC 6.2.1.3), encoded by YALI0D17864g. PMID 22345606. Reaction included due to orthology and bidirectional BLAST with S. cerevisiae gene, added by getModelFromHomology
- ATP + CoA + arachidate ⇌ AMP + diphosphate + icosanoyl-CoA in the cell envelope. fatty-acid--CoA ligase (arachidate), cell envelope (EC 6.2.1.3), encoded by YALI0D17864g. PMID 22345606. Reaction included due to orthology and bidirectional BLAST with S. cerevisiae gene, added by getModelFromHomology
- ATP + CoA + behenate ⇌ AMP + diphosphate + docosanoyl-CoA in the cell envelope. fatty-acid--CoA ligase (behenate), cell envelope (EC 6.2.1.3), encoded by YALI0D17864g. PMID 22345606. Reaction included due to orthology and bidirectional BLAST with S. cerevisiae gene, added by getModelFromHomology
- ATP + CoA + lignoceric acid ⇌ AMP + diphosphate + tetracosanoyl-CoA in the cell envelope. fatty-acid--CoA ligase (lignoceric acid), cell envelope (EC 6.2.1.3), encoded by YALI0D17864g. PMID 22345606. Reaction included due to orthology and bidirectional BLAST with S. cerevisiae gene, added by getModelFromHomology
- ATP + CoA + cerotic acid ⇌ AMP + diphosphate + hexacosanoyl-CoA in the cell envelope. fatty-acid--CoA ligase (cerotic acid), cell envelope (EC 6.2.1.3), encoded by YALI0D17864g. PMID 22345606. Reaction included due to orthology and bidirectional BLAST with S. cerevisiae gene, added by getModelFromHomology
- oxygen + palmitoleoyl-CoA → hydrogen peroxide + trans-2,cis-9-hexadecadienoyl-CoA in the peroxisome. acyl-CoA oxidase (palmitoleoyl-CoA) (EC 1.3.3.6), encoded by YALI0E32835g or YALI0E06567g or YALI0D24750g or YALI0C23859g or YALI0E27654g or YALI0F10857g. PMID 12697341. POX2, POX4, POX5
- oleoyl-CoA + oxygen → hydrogen peroxide + trans-2,cis-9-octadecadienoyl-CoA in the peroxisome. acyl-CoA oxidase (oleoyl-CoA) (EC 1.3.3.6), encoded by YALI0E32835g or YALI0E06567g or YALI0D24750g or YALI0C23859g or YALI0E27654g or YALI0F10857g. PMID 12697341. POX2, POX4, POX5
- CoA + acetoacetyl-CoA → 2 acetyl-CoA in the peroxisome. acetyl-CoA C-acyltransferase (acetyl-CoA) (EC 2.3.1.16), encoded by YALI0E18568g. PMID 12697341. Reaction included due to orthology and bidirectional BLAST with S. cerevisiae gene, added by getModelFromHomology
- CoA + 3-oxohexanoyl-CoA → acetyl-CoA + butanoyl-CoA in the peroxisome. acetyl-CoA C-acyltransferase (butanoyl-CoA) (EC 2.3.1.16), encoded by YALI0E18568g. PMID 12697341. Reaction included due to orthology and bidirectional BLAST with S. cerevisiae gene, added by getModelFromHomology
- oxygen + butanoyl-CoA → hydrogen peroxide + trans-but-2-enoyl-CoA in the peroxisome. acyl-CoA oxidase (butanoyl-CoA) (EC 1.3.3.6), encoded by YALI0D24750g or YALI0D27654g or YALI0C23859g. PMID 12697341. POX3, POX4, POX5
- CoA + 3-oxooctanoyl-CoA → acetyl-CoA + hexanoyl-CoA in the peroxisome. acetyl-CoA C-acyltransferase (hexanoyl-CoA) (EC 2.3.1.16), encoded by YALI0E18568g. PMID 12697341. Reaction included due to orthology and bidirectional BLAST with S. cerevisiae gene, added by getModelFromHomology
- oxygen + hexanoyl-CoA → hydrogen peroxide + trans-hex-2-enoyl-CoA in the peroxisome. acyl-CoA oxidase (hexanoyl-CoA) (EC 1.3.3.6), encoded by YALI0D24750g or YALI0D27654g or YALI0C23859g. PMID 12697341. POX3, POX4, POX5
- CoA + 3-oxoicosanoyl-CoA → acetyl-CoA + stearoyl-CoA in the peroxisome. acetyl-CoA C-acyltransferase (stearoyl-CoA) (EC 2.3.1.16), encoded by YALI0E18568g. PMID 12697341. Reaction included due to orthology and bidirectional BLAST with S. cerevisiae gene, added by getModelFromHomology
- oxygen + stearoyl-CoA → hydrogen peroxide + trans-octadec-2-enoyl-CoA in the peroxisome. acyl-CoA oxidase (octadecanoyl-CoA) (EC 1.3.3.6), encoded by YALI0D24750g.
- CoA + 3-oxodocosanoyl-CoA → acetyl-CoA + icosanoyl-CoA in the peroxisome. acetyl-CoA C-acyltransferase (icosanoyl-CoA) (EC 2.3.1.16), encoded by YALI0E18568g. PMID 12697341. Reaction included due to orthology and bidirectional BLAST with S. cerevisiae gene, added by getModelFromHomology
- oxygen + icosanoyl-CoA → hydrogen peroxide + trans-icos-2-enoyl-CoA in the peroxisome. acyl-CoA oxidase (icosanoyl-CoA) (EC 1.3.3.6), encoded by YALI0E32835g or YALI0E06567g or YALI0D24750g or YALI0C23859g or YALI0E27654g or YALI0F10857g. PMID 12697341. POX2, POX4, POX5
- CoA + 3-oxotetracosanoyl-CoA → acetyl-CoA + docosanoyl-CoA in the peroxisome. acetyl-CoA C-acyltransferase (docosanoyl-CoA) (EC 2.3.1.16), encoded by YALI0E18568g. PMID 12697341. Reaction included due to orthology and bidirectional BLAST with S. cerevisiae gene, added by getModelFromHomology
- oxygen + docosanoyl-CoA → hydrogen peroxide + trans-docos-2-enoyl-CoA in the peroxisome. acyl-CoA oxidase (docosanoyl-CoA) (EC 1.3.3.6), encoded by YALI0E32835g or YALI0E06567g or YALI0D24750g or YALI0C23859g or YALI0E27654g or YALI0F10857g. PMID 12697341. POX2, POX4, POX5
- CoA + 3-oxo-cis-hexadec-9-enoyl-CoA → acetyl-CoA + cis-tetradec-7-enoyl-CoA in the peroxisome. acetyl-CoA C-acyltransferase (cis-tetradec-7-enoyl-CoA) (EC 2.3.1.16), encoded by YALI0E18568g. PMID 12697341. Reaction included due to orthology and bidirectional BLAST with S. cerevisiae gene, added by getModelFromHomology
- oxygen + cis-tetradec-7-enoyl-CoA → hydrogen peroxide + trans-2,cis-7-tetradecadienoyl-CoA in the peroxisome. acyl-CoA oxidase (cis-tetradec-7-enoyl-CoA) (EC 1.3.3.6), encoded by YALI0E32835g or YALI0E06567g or YALI0D24750g or YALI0C23859g or YALI0E27654g or YALI0F10857g. PMID 12697341. POX2, POX4, POX5
- CoA + 3-oxo-cis-tetradec-7-enoyl-CoA → acetyl-CoA + cis-dodec-5-enoyl-CoA in the peroxisome. acetyl-CoA C-acyltransferase (cis-dodec-5-enoyl-CoA) (EC 2.3.1.16), encoded by YALI0E18568g. PMID 12697341. Reaction included due to orthology and bidirectional BLAST with S. cerevisiae gene, added by getModelFromHomology
- oxygen + cis-dodec-5-enoyl-CoA → hydrogen peroxide + trans-2,cis-5-dodecadienoyl-CoA in the peroxisome. acyl-CoA oxidase (cis-dodec-5-enoyl-CoA) (EC 1.3.3.6), encoded by YALI0E32835g or YALI0E06567g or YALI0D24750g or YALI0C23859g or YALI0E27654g or YALI0F10857g. PMID 12697341. POX2, POX4, POX5
- CoA + 3-oxo-cis-dodec-5-enoyl-CoA → acetyl-CoA + cis-dec-3-enoyl-CoA in the peroxisome. acetyl-CoA C-acyltransferase (cis-dec-3-enoyl-CoA) (EC 2.3.1.16), encoded by YALI0E18568g. PMID 12697341. Reaction included due to orthology and bidirectional BLAST with S. cerevisiae gene, added by getModelFromHomology
- CoA + 3-oxo-cis-octadec-9-enoyl-CoA → acetyl-CoA + cis-hexadec-7-enoyl-CoA in the peroxisome. acetyl-CoA C-acyltransferase (cis-hexadec-7-enoyl-CoA) (EC 2.3.1.16), encoded by YALI0E18568g. PMID 12697341. Reaction included due to orthology and bidirectional BLAST with S. cerevisiae gene, added by getModelFromHomology
- oxygen + cis-hexadec-7-enoyl-CoA → hydrogen peroxide + trans-2,cis-7-hexadecadienoyl-CoA in the peroxisome. acyl-CoA oxidase (cis-hexadec-7-enoyl-CoA) (EC 1.3.3.6), encoded by YALI0E32835g or YALI0E06567g or YALI0D24750g or YALI0C23859g or YALI0E27654g or YALI0F10857g. PMID 12697341. POX2, POX4, POX5
- CoA + 3-oxo-cis-hexadec-7-enoyl-CoA → acetyl-CoA + cis-tetradec-5-enoyl-CoA in the peroxisome. acetyl-CoA C-acyltransferase (cis-tetradec-5-enoyl-CoA) (EC 2.3.1.16), encoded by YALI0E18568g. PMID 12697341. Reaction included due to orthology and bidirectional BLAST with S. cerevisiae gene, added by getModelFromHomology
- oxygen + cis-tetradec-5-enoyl-CoA → hydrogen peroxide + trans-2,cis-5-tetradecadienoyl-CoA in the peroxisome. acyl-CoA oxidase (cis-tetradec-5-enoyl-CoA) (EC 1.3.3.6), encoded by YALI0E32835g or YALI0E06567g or YALI0D24750g or YALI0C23859g or YALI0E27654g or YALI0F10857g. PMID 12697341. POX2, POX4, POX5
- CoA + 3-oxo-cis-tetradec-5-enoyl-CoA → acetyl-CoA + cis-dodec-3-enoyl-CoA in the peroxisome. acetyl-CoA C-acyltransferase (cis-dodec-3-enoyl-CoA) (EC 2.3.1.16), encoded by YALI0E18568g. PMID 12697341. Reaction included due to orthology and bidirectional BLAST with S. cerevisiae gene, added by getModelFromHomology
- ATP + CoA + butyrate → AMP + butanoyl-CoA + diphosphate in the peroxisome. fatty-acid--CoA ligase (butyrate) (EC 6.2.1.3), encoded by YALI0E16016g. Reaction curated by previous model reconstruction (iNL895, iYL619_PCP, etc.)
- H2O + linoleoyl-CoA → CoA + H+ + linoleate in the peroxisome. peroxisomal acyl-CoA thioesterase (18:2) (EC 3.1.2.2), encoded by YALI0F14729g. Manual curation from iYali4